subset_of_ecoli (Porthmeus/MeMoMe): Pyrimidine catabolism
Organism: Escherichia coli str. K-12 substr. MG1655
3 reactions and 4 genes.

1. DUTP Diphosphatase (DUTPDP), EC 3.6.1.-, 3.6.1.23, 3.6.1.9
   dUTP + H2O → dUMP + H+ + Diphosphate  (cytoplasm)
   Genes: 511145.12.peg.3760
   KEGG R02100

2. 5-Nucleotidase (dUMP) (NTD1), EC 3.1.3.5, 3.1.3.89
   dUMP + H2O → Deoxyuridine + phosphate  (cytoplasm)
   Genes: 511145.12.peg.2839 or 511145.12.peg.500
   KEGG R02102

3. Pyrimidine-Nucleoside Phosphorylase (Uracil) (PYNP2r), EC 2.4.2.2, 2.4.2.3
   phosphate + Uridine ⇌ alpha-D-Ribose 1-phosphate + uracil  (cytoplasm)
   Genes: 511145.12.peg.3947
   KEGG R01876

Genes: 511145.12.peg.3760, 511145.12.peg.2839, 511145.12.peg.500, 511145.12.peg.3947